One subsystem of AGORA2 Enterococcus faecalis Merz192, a genome-scale metabolic model of Enterococcus faecalis Merz192, version 2.01: 11 reactions and 13 genes.

1. adenylsuccinate lyase, EC 4.3.2.2
   N6-(1,2-Dicarboxyethyl)-AMP <=> AMP + Fumarate  (cytosol)
   Genes: WU5_RS16345
   Rhea 16856; KEGG R01083; MetaNetX MNXR95493

2. adenylosuccinate lyase, EC 4.3.2.2
   (S)-2-[5-Amino-1-(5-phospho-D-ribosyl)imidazole-4-carboxamido]succinate <=> 5-Amino-1-(5-Phospho-D-ribosyl)imidazole-4-carboxamide + Fumarate  (cytosol)
   Genes: WU5_RS16345
   MetaNetX MNXR95494

3. Phosphoribosylaminoimidazolecarboxamide Formyltransferase, EC 2.1.2.3
   10-Formyltetrahydrofolate + 5-Amino-1-(5-Phospho-D-ribosyl)imidazole-4-carboxamide <=> 5-Formamido-1-(5-phospho-D-ribosyl)imidazole-4-carboxamide + 5,6,7,8-Tetrahydrofolate  (cytosol)
   Genes: 1169248.3.1675_12.peg
   Rhea 22195; KEGG R04560; MetaNetX MNXR95639

4. IMP Cyclohydrolase, EC 2.1.2.3, 3.5.4.10
   H2O + IMP <=> 5-Formamido-1-(5-phospho-D-ribosyl)imidazole-4-carboxamide  (cytosol)
   Genes: 1169248.3.1675_12.peg
   Rhea 18448; KEGG R01127; MetaNetX MNXR100783

5. Glutamine Phosphoribosyldiphosphate Amidotransferase, EC 2.4.2.14
   L-glutamine + H2O + 5-Phospho-alpha-D-ribose 1-diphosphate => L-glutamate + Diphosphate + 5-Phospho-beta-D-ribosylamine  (cytosol)
   Genes: 1169248.3.1678.peg
   Rhea 14908; KEGG R01072; MetaNetX MNXR100287

6. phosphoribosylglycinamide synthetase, EC 6.3.4.13
   ATP + Glycine + 5-Phospho-beta-D-ribosylamine => ADP + N1-(5-Phospho-D-ribosyl)glycinamide + H+ + phosphate  (cytosol)
   Genes: 1169248.3.1674.peg
   MetaNetX MNXR69784

7. phosphoribosylglycinamide formyltransferase, irreversible, EC 2.1.2.2
   10-Formyltetrahydrofolate + N1-(5-Phospho-D-ribosyl)glycinamide => N2-Formyl-N1-(5-phospho-D-ribosyl)glycinamide + H+ + 5,6,7,8-Tetrahydrofolate  (cytosol)
   Genes: 1169248.3.1676_3.peg
   MetaNetX MNXR2551

8. Phosphoribosylformylglycinamidine Synthase, EC 6.3.5.3
   ATP + N2-Formyl-N1-(5-phospho-D-ribosyl)glycinamide + L-glutamine + H2O => ADP + 2-(Formamido)-N1-(5-phospho-D-ribosyl)acetamidine + L-glutamate + H+ + phosphate  (cytosol)
   Genes: 1169248.3.1679_5.peg or 1169248.3.1680_6.peg or 1169248.3.1681_7.peg
   MetaNetX MNXR103165

9. phosphoribosylaminoimidazole synthase, EC 6.3.3.1
   ATP + 2-(Formamido)-N1-(5-phospho-D-ribosyl)acetamidine => ADP + 5-amino-1-(5-phospho-D-ribosyl)imidazole + 2 H+ + phosphate  (cytosol)
   Genes: 1169248.3.1677_8.peg
   MetaNetX MNXR103157

10. Phosphoribosylaminoimidazole carboxylase, EC 4.1.1.21
   5-amino-1-(5-phospho-D-ribosyl)imidazole + ATP + Bicarbonate => 5-amino-1-(5-phospho-D-ribosyl)imidazole-4-carboxylate + ADP + H+ + phosphate  (cytosol)
   Genes: 1169248.3.1683_9.peg or 1169248.3.1684_22.peg or 1169248.3.2024_15.peg
   MetaNetX MNXR79878

11. phosphoribosylaminoimidazolesuccinocarboxamide synthase, EC 6.3.2.6
   5-amino-1-(5-phospho-D-ribosyl)imidazole-4-carboxylate + L-aspartate + ATP => (S)-2-[5-Amino-1-(5-phospho-D-ribosyl)imidazole-4-carboxamido]succinate + ADP + H+ + phosphate  (cytosol)
   Genes: 1169248.3.1682_10.peg
   MetaNetX MNXR103158

Genes: WU5_RS16345, 1169248.3.1675_12.peg, 1169248.3.1683_9.peg, 1169248.3.1684_22.peg, 1169248.3.2024_15.peg, 1169248.3.1676_3.peg, 1169248.3.1678.peg, 1169248.3.1674.peg, 1169248.3.1677_8.peg, 1169248.3.1682_10.peg, 1169248.3.1679_5.peg, 1169248.3.1680_6.peg, 1169248.3.1681_7.peg

Subsystem: Purine synthesis